One subsystem of bin_126 (David-Lee86/min-com-choc), a genome-scale metabolic model of an organism or community that the file does not name: 29 reactions and 7 genes.

reaction | equation | compartment | EC | gene rule | PMID
acetoacetyl-[acyl-carrier protein] reductase | an acetoacetyl-[acp] + NADPH + H+ => a (3R)-3-hydroxybutanoyl-[acp] + NADP+ | cytosol | - | (bin_126_contig2_444164_444895_-) or (bin_126_contig2_1288941_1289684_-) or (bin_126_contig5_33611_34123_-) | -
(3R)-3-hydroxybutanoyl-[acyl-carrier-protein] hydratase | a (3R)-3-hydroxybutanoyl-[acp] => H2O + a (2E)-but-2-enoyl-[acp] | cytosol | - | bin_126_contig2_772227_772703_+ | -
crotonyl-[acyl-carrier protein] reductase (NADP) | a (2E)-but-2-enoyl-[acp] + NADPH + H+ => a butanoyl-[acp] + NADP+ | cytosol | - | bin_126_contig2_1266018_1266815_+ | -
3-oxo-hexanoyl-[acyl-carrier protein] synthase | a butanoyl-[acp] + a malonyl-[acp] + H+ => a 3-oxohexanoyl-[acp] + CO2 + a soluble [acyl-carrier protein] | cytosol | - | (bin_126_contig2_1287024_1287335_-) or (bin_126_contig2_1287314_1288081_-) | -
3-hydroxyhexanoyl-[acyl-carrier protein] reductase | a 3-oxohexanoyl-[acp] + NADPH + H+ => a (3R)-3-hydroxyhexanoyl-[acp] + NADP+ | cytosol | - | (bin_126_contig2_444164_444895_-) or (bin_126_contig2_1288941_1289684_-) or (bin_126_contig5_33611_34123_-) | -
(3R)-3-Hydroxybutanoyl-[acyl-carrier-protein] hydro-lyase | a (3R)-3-hydroxyhexanoyl-[acp] => a (2E)-hex-2-enoyl-[acp] + H2O | cytosol | - | bin_126_contig2_772227_772703_+ | -
trans hex-2-enoyl-[acp] reductase | a (2E)-hex-2-enoyl-[acp] + NADPH + H+ => a hexanoyl-[acp] + NADP+ | cytosol | - | bin_126_contig2_1266018_1266815_+ | -
3-oxo-octanoyl-[acyl-carrier protein] synthase | a hexanoyl-[acp] + a malonyl-[acp] + H+ => a 3-oxooctanoyl-[acp] + CO2 + a soluble [acyl-carrier protein] | cytosol | - | (bin_126_contig2_1287024_1287335_-) or (bin_126_contig2_1287314_1288081_-) | -
3-oxo-octanoyl-[acyl-carrier protein] reductase | a 3-oxooctanoyl-[acp] + NADPH + H+ => a (3R)-3-hydroxyoctanoyl-[acp] + NADP+ | cytosol | - | (bin_126_contig2_444164_444895_-) or (bin_126_contig2_1288941_1289684_-) or (bin_126_contig5_33611_34123_-) | -
(3R)-3-hydroxyoctanoyl-[acyl-carrier protein] hydro-lyase (oct-2-enoyl-[acyl-carrier protein]-forming) | a (3R)-3-hydroxyoctanoyl-[acp] => a (2E)-oct-2-enoyl-[acp] + H2O | cytosol | - | bin_126_contig2_772227_772703_+ | -
trans oct-2-enoyl-[acyl-carrier protein] reductase | a (2E)-oct-2-enoyl-[acp] + NADPH + H+ => an octanoyl-[acp] + NADP+ | cytosol | - | bin_126_contig2_1266018_1266815_+ | -
3-oxo-decanoyl-[acyl-carrier protein] synthase | an octanoyl-[acp] + a malonyl-[acp] + H+ => a 3-oxodecanoyl-[acp] + CO2 + a soluble [acyl-carrier protein] | cytosol | - | (bin_126_contig2_1287024_1287335_-) or (bin_126_contig2_1287314_1288081_-) | -
3-oxo-decanoyl-[acyl-carrier protein] reductase | a 3-oxodecanoyl-[acp] + NADPH + H+ => a (3R)-3-hydroxydecanoyl-[acp] + NADP+ | cytosol | - | (bin_126_contig2_444164_444895_-) or (bin_126_contig2_1288941_1289684_-) or (bin_126_contig5_33611_34123_-) | -
(3R)-3-hydroxydecanoyl-[acyl-carrier protein] hydro-lyase | a (3R)-3-hydroxydecanoyl-[acp] => a (2E)-dec-2-enoyl-[acp] + H2O | cytosol | - | bin_126_contig2_772227_772703_+ | -
trans-Δ2-decenoyl-[acp]reductase | a (2E)-dec-2-enoyl-[acp] + NADPH + H+ => a decanoyl-[acp] + NADP+ | cytosol | - | bin_126_contig2_1266018_1266815_+ | -
3-oxo-dodecanoyl-[acyl-carrier protein] synthase | a decanoyl-[acp] + a malonyl-[acp] + H+ => a 3-oxododecanoyl-[acp] + CO2 + a soluble [acyl-carrier protein] | cytosol | - | (bin_126_contig2_1287024_1287335_-) or (bin_126_contig2_1287314_1288081_-) | -
3-oxo-dodecanoyl-[acyl-carrier protein] reductase | a 3-oxododecanoyl-[acp] + NADPH + H+ => a (3R)-3-hydroxydodecanoyl-[acp] + NADP+ | cytosol | - | (bin_126_contig2_444164_444895_-) or (bin_126_contig2_1288941_1289684_-) or (bin_126_contig5_33611_34123_-) | -
(3R)-3-Hydroxybutanoyl-[acyl-carrier-protein] hydro-lyase | a (3R)-3-hydroxydodecanoyl-[acp] => a (2E)-dodec-2-enoyl-[acp] + H2O | cytosol | - | bin_126_contig2_772227_772703_+ | -
trans dodec-2-enoyl-[acyl-carrier protein] reductase | a (2E)-dodec-2-enoyl-[acp] + NADPH + H+ => a dodecanoyl-[acp] + NADP+ | cytosol | - | bin_126_contig2_1266018_1266815_+ | -
dodecanoyl-[acyl-carrier-protein]:malonyl-[acyl-carrier-protein] | a dodecanoyl-[acp] + a malonyl-[acp] + H+ => a 3-oxotetradecanoyl-[acp] + CO2 + a soluble [acyl-carrier protein] | cytosol | - | (bin_126_contig2_1287024_1287335_-) or (bin_126_contig2_1287314_1288081_-) | -
3-oxo-meristoyl-[acyl-carrier protein] reductase | a 3-oxotetradecanoyl-[acp] + NADPH + H+ => a (3R)-3-hydroxytetradecanoyl-[acp] + NADP+ | cytosol | - | (bin_126_contig2_444164_444895_-) or (bin_126_contig2_1288941_1289684_-) or (bin_126_contig5_33611_34123_-) | -
(3R)-3-Hydroxypalmitoyl-[acyl-carrier-protein] hydro-lyase | a (3R)-3-hydroxytetradecanoyl-[acp] => a (2E)-tetradec-2-enoyl-[acp] + H2O | cytosol | - | bin_126_contig2_772227_772703_+ | -
trans tetradec-2-enoyl-[acyl-carrier-protein] reductase | a (2E)-tetradec-2-enoyl-[acp] + NADPH + H+ => a myristoyl-[acp] + NADP+ | cytosol | - | bin_126_contig2_1266018_1266815_+ | -
3-oxo-palmitoyl-[acyl-carrier protein] synthase | a myristoyl-[acp] + a malonyl-[acp] + H+ => a 3-oxohexadecanoyl-[acp] + CO2 + a soluble [acyl-carrier protein] | cytosol | - | (bin_126_contig2_1287024_1287335_-) or (bin_126_contig2_1287314_1288081_-) | -
3-oxo-palmitoyl-[acyl-carrier protein] reductase | a 3-oxohexadecanoyl-[acp] + NADPH + H+ => a (3R)-3-hydroxyhexadecanoyl-[acp] + NADP+ | cytosol | - | (bin_126_contig2_444164_444895_-) or (bin_126_contig2_1288941_1289684_-) or (bin_126_contig5_33611_34123_-) | -
(3R)-3-hydroxypalmitoyl-[acyl-carrier protein] hydro-lyase (hexadec-2-enoyl-[acyl-carrier protein]-forming) | a (3R)-3-hydroxyhexadecanoyl-[acp] => H2O + a (2E)-hexadec-2-enoyl-[acp] | cytosol | - | bin_126_contig2_772227_772703_+ | -
trans hexadecenoyl-[acp] reductase (NADPH, B-specific) | a (2E)-hexadec-2-enoyl-[acp] + NADPH + H+ => a palmitoyl-[acp] + NADP+ | cytosol | - | bin_126_contig2_1266018_1266815_+ | -
fatty-acyl-ACP hydrolase | a palmitoyl-[acp] + H2O => palmitate + a soluble [acyl-carrier protein] + H+ | cytosol | - | - | -
Palmitate:CoA ligase (AMP-forming) | palmitate + CoA + ATP => palmitoyl-CoA + diphosphate + AMP | cytosol | - | - | -

Subsystem: PWY-8279